A KEGG organism pathway
Organism: Wolbachia endosymbiont of Spodoptera picta (Prokaryotes > Bacteria > Alphaproteobacteria > Wolbachia)
Genes are placed on KEGG's reference pathway by orthology. The organism may not use every step.

Reaction sequence 1 (genes listed for only part of it)
(1) GTP <=> 2,5-Diamino-6-(5-phospho-D-ribosylamino)pyrimidin-4(3H)-one. GTP + 4 H2O <=> Formate + 2,5-Diamino-6-(5-phospho-D-ribosylamino)pyrimidin-4(3H)-one + 2 Orthophosphate (R00425, EC 3.5.4.25). Catalysed by GTP cyclohydrolase II: JKF54_05520.
(2) 2,5-Diamino-6-(5-phospho-D-ribosylamino)pyrimidin-4(3H)-one <=> 5-Amino-6-(5'-phosphoribosylamino)uracil. 2,5-Diamino-6-(5-phospho-D-ribosylamino)pyrimidin-4(3H)-one + H2O <=> 5-Amino-6-(5'-phosphoribosylamino)uracil + Ammonia (R03459, EC 3.5.4.26). Catalysed by diaminohydroxyphosphoribosylaminopyrimidine deaminase / 5-amino-6-(5-phosphoribosylamino)uracil reductase: ribD (JKF54_03475).
(3) 5-Amino-6-(5'-phosphoribosylamino)uracil <=> 5-Amino-6-(5'-phospho-D-ribitylamino)uracil. 5-Amino-6-(5'-phospho-D-ribitylamino)uracil + NADP+ <=> 5-Amino-6-(5'-phosphoribosylamino)uracil + NADPH + H+ (R03458, EC 1.1.1.193). Catalysed by diaminohydroxyphosphoribosylaminopyrimidine deaminase / 5-amino-6-(5-phosphoribosylamino)uracil reductase: ribD.
(4) 5-Amino-6-(5'-phospho-D-ribitylamino)uracil <=> 5-Amino-6-(1-D-ribitylamino)uracil. Reaction R07280. No gene is listed for this step.
(5) New starting compound: D-Ribulose 5-phosphate <=> L-3,4-Dihydroxybutan-2-one 4-phosphate. D-Ribulose 5-phosphate <=> L-3,4-Dihydroxybutan-2-one 4-phosphate + Formate (R07281, EC 4.1.99.12). Catalysed by 3,4-dihydroxy 2-butanone 4-phosphate synthase: ribB (JKF54_05265).
(6) 5-Amino-6-(1-D-ribitylamino)uracil + L-3,4-Dihydroxybutan-2-one 4-phosphate <=> 6,7-Dimethyl-8-(D-ribityl)lumazine. 5-Amino-6-(1-D-ribitylamino)uracil + L-3,4-Dihydroxybutan-2-one 4-phosphate <=> 6,7-Dimethyl-8-(D-ribityl)lumazine + 2 H2O + Orthophosphate (R04457, EC 2.5.1.78). Catalysed by 6,7-dimethyl-8-ribityllumazine synthase: JKF54_00590.
(7) 6,7-Dimethyl-8-(D-ribityl)lumazine <=> Riboflavin. 2 6,7-Dimethyl-8-(D-ribityl)lumazine <=> Riboflavin + 5-Amino-6-(1-D-ribitylamino)uracil (R00066, EC 2.5.1.9). Catalysed by riboflavin synthase: JKF54_04945.
(8) Riboflavin <=> FMN. ATP + Riboflavin <=> ADP + FMN (R00549, EC 2.7.1.26). Catalysed by riboflavin kinase / FMN adenylyltransferase: ribF (JKF54_01805).
(9) FMN <=> FAD. ATP + FMN <=> Diphosphate + FAD (R00161, EC 2.7.7.2). Catalysed by riboflavin kinase / FMN adenylyltransferase: ribF.

Reaction sequence 2 (genes listed for only part of it)
(1) Chorismate <=> 4-Hydroxybenzoate. Reaction R01302. No gene is listed for this step.
(2) 4-Hydroxybenzoate + all-trans-Polyprenyl diphosphate <=> 4-Hydroxy-3-polyprenylbenzoate. all-trans-Polyprenyl diphosphate + 4-Hydroxybenzoate <=> 4-Hydroxy-3-polyprenylbenzoate + Diphosphate (R05000, EC 2.5.1.39). Catalysed by 4-hydroxybenzoate polyprenyltransferase: JKF54_00535.
(3) 4-Hydroxy-3-polyprenylbenzoate <=> 2-Polyprenylphenol. 2-Polyprenylphenol + CO2 <=> 4-Hydroxy-3-polyprenylbenzoate (R04985, EC 4.1.1.98). Catalysed by 4-hydroxy-3-polyprenylbenzoate decarboxylase: JKF54_01865; flavin prenyltransferase: JKF54_03045.
(4) 2-Polyprenylphenol <=> 2-Polyprenyl-6-hydroxyphenol. Reaction R08768. No gene is listed for this step.
(5) 2-Polyprenyl-6-hydroxyphenol <=> 2-Polyprenyl-6-methoxyphenol. 2-Polyprenyl-6-hydroxyphenol + S-Adenosyl-L-methionine <=> 2-Polyprenyl-6-methoxyphenol + S-Adenosyl-L-homocysteine (R08769, EC 2.1.1.222). Catalysed by 2-polyprenyl-6-hydroxyphenyl methylase / 3-demethylubiquinone-9 3-methyltransferase: ubiG (JKF54_05915).
(6) 2-Polyprenyl-6-methoxyphenol <=> 2-Methoxy-6-all-trans-polyprenyl-1,4-benzoquinol. 2-Polyprenyl-6-methoxyphenol + Oxygen <=> 2-Methoxy-6-all-trans-polyprenyl-1,4-benzoquinol + H2O (R12658, EC 1.14.13.-). Catalysed by 2-octaprenyl-6-methoxyphenol hydroxylase: ubiH (JKF54_01500).
(7) 2-Methoxy-6-all-trans-polyprenyl-1,4-benzoquinol <=> 5-Methoxy-2-methyl-3-(all-trans-polyprenyl)benzene-1,4-diol. S-Adenosyl-L-methionine + 2-Methoxy-6-all-trans-polyprenyl-1,4-benzoquinol <=> S-Adenosyl-L-homocysteine + 5-Methoxy-2-methyl-3-(all-trans-polyprenyl)benzene-1,4-diol (R09737, EC 2.1.1.201). Catalysed by demethylmenaquinone methyltransferase / 2-methoxy-6-polyprenyl-1,4-benzoquinol methylase: ubiE (JKF54_05365).
(8) 5-Methoxy-2-methyl-3-(all-trans-polyprenyl)benzene-1,4-diol <=> 3-Demethylubiquinol. 5-Methoxy-2-methyl-3-(all-trans-polyprenyl)benzene-1,4-diol + Reduced acceptor + Oxygen <=> 3-Demethylubiquinol + Acceptor + H2O (R12067, EC 1.14.99.60). Catalysed by 3-demethoxyubiquinol 3-hydroxylase: JKF54_04090.
(9) 3-Demethylubiquinol <=> Ubiquinol. S-Adenosyl-L-methionine + 3-Demethylubiquinol <=> S-Adenosyl-L-homocysteine + Ubiquinol (R12657, EC 2.1.1.64). Catalysed by 2-polyprenyl-6-hydroxyphenyl methylase / 3-demethylubiquinone-9 3-methyltransferase: ubiG.

Reaction sequence 3 (genes listed for only part of it)
(1) L-Glutamate <=> L-Glutamyl-tRNA(Glu). tRNA(Glu) + L-Glutamate + ATP <=> L-Glutamyl-tRNA(Glu) + Diphosphate + AMP (R05578, EC 6.1.1.17). Catalysed by glutamyl-tRNA synthetase: JKF54_02510, JKF54_05975.
(2) L-Glutamyl-tRNA(Glu) <=> (S)-4-Amino-5-oxopentanoate. Reaction R04109. No gene is listed for this step.
(3) (S)-4-Amino-5-oxopentanoate <=> 5-Aminolevulinate. Reaction R02272. No gene is listed for this step.
(4) 5-Aminolevulinate <=> Porphobilinogen. 2 5-Aminolevulinate <=> Porphobilinogen + 2 H2O (R00036, EC 4.2.1.24). Catalysed by porphobilinogen synthase: hemB (JKF54_04795).
(5) Porphobilinogen <=> Hydroxymethylbilane. 4 Porphobilinogen + H2O <=> Hydroxymethylbilane + 4 Ammonia (R00084, EC 2.5.1.61). Catalysed by hydroxymethylbilane synthase: hemC (JKF54_01695).
(6) Hydroxymethylbilane <=> Uroporphyrinogen III. Hydroxymethylbilane <=> Uroporphyrinogen III + H2O (R03165, EC 4.2.1.75). Catalysed by uroporphyrinogen-III synthase: JKF54_04920.
(7) Uroporphyrinogen III <=> Coproporphyrinogen III. Uroporphyrinogen III <=> Coproporphyrinogen III + 4 CO2 (R03197, EC 4.1.1.37). Catalysed by uroporphyrinogen decarboxylase: JKF54_03545.
(8) Coproporphyrinogen III <=> Protoporphyrinogen IX. Coproporphyrinogen III + Oxygen <=> Protoporphyrinogen IX + 2 CO2 + 2 H2O (R03220, EC 1.3.3.3). Catalysed by coproporphyrinogen III oxidase: hemF (JKF54_03845).
(9) Protoporphyrinogen IX => Protoporphyrin. Protoporphyrinogen IX + 3 Acceptor <=> Protoporphyrin + 3 Reduced acceptor (R12605, EC 1.3.99.-). Catalysed by protoporphyrinogen IX oxidase: hemJ (JKF54_00755).
(10) Protoporphyrin <=> Heme. Protoporphyrin + Fe2+ <=> Heme + 2 H+ (R00310, EC 4.98.1.1). Catalysed by protoporphyrin/coproporphyrin ferrochelatase: JKF54_03075.

Reaction sequence 4 (genes listed for only part of it)
(1) D-Glyceraldehyde 3-phosphate + Pyruvate <=> 1-Deoxy-D-xylulose 5-phosphate. Reaction R05636. No gene is listed for this step.
(2) 1-Deoxy-D-xylulose 5-phosphate <=> 2-C-Methyl-D-erythritol 4-phosphate. 2-C-Methyl-D-erythritol 4-phosphate + NADP+ <=> 1-Deoxy-D-xylulose 5-phosphate + NADPH + H+ (R05688, EC 1.1.1.267). Catalysed by 1-deoxy-D-xylulose-5-phosphate reductoisomerase: JKF54_00660.
(3) 2-C-Methyl-D-erythritol 4-phosphate <=> 4-(Cytidine 5'-diphospho)-2-C-methyl-D-erythritol. 2-C-Methyl-D-erythritol 4-phosphate + CTP <=> 4-(Cytidine 5'-diphospho)-2-C-methyl-D-erythritol + Diphosphate (R05633, EC 2.7.7.60). Catalysed by 2-C-methyl-D-erythritol 4-phosphate cytidylyltransferase / 2-C-methyl-D-erythritol 2,4-cyclodiphosphate synthase: ispD (JKF54_03825).
(4) 4-(Cytidine 5'-diphospho)-2-C-methyl-D-erythritol <=> 2-Phospho-4-(cytidine 5'-diphospho)-2-C-methyl-D-erythritol. 4-(Cytidine 5'-diphospho)-2-C-methyl-D-erythritol + ATP <=> 2-Phospho-4-(cytidine 5'-diphospho)-2-C-methyl-D-erythritol + ADP (R05634, EC 2.7.1.148). Catalysed by 4-diphosphocytidyl-2-C-methyl-D-erythritol kinase: JKF54_05950.
(5) 2-Phospho-4-(cytidine 5'-diphospho)-2-C-methyl-D-erythritol <=> 2-C-Methyl-D-erythritol 2,4-cyclodiphosphate. 2-Phospho-4-(cytidine 5'-diphospho)-2-C-methyl-D-erythritol <=> 2-C-Methyl-D-erythritol 2,4-cyclodiphosphate + CMP (R05637, EC 4.6.1.12). Catalysed by 2-C-methyl-D-erythritol 4-phosphate cytidylyltransferase / 2-C-methyl-D-erythritol 2,4-cyclodiphosphate synthase: ispD.
(6) 2-C-Methyl-D-erythritol 2,4-cyclodiphosphate <=> 1-Hydroxy-2-methyl-2-butenyl 4-diphosphate. 2-C-Methyl-D-erythritol 2,4-cyclodiphosphate + 2 Reduced ferredoxin <=> 1-Hydroxy-2-methyl-2-butenyl 4-diphosphate + H2O + 2 Oxidized ferredoxin (R08689, EC 1.17.7.1). Catalysed by (E)-4-hydroxy-3-methylbut-2-enyl-diphosphate synthase: ispG (JKF54_05870). Alternatively: 1-Hydroxy-2-methyl-2-butenyl 4-diphosphate + H2O + Oxidized flavodoxin <=> 2-C-Methyl-D-erythritol 2,4-cyclodiphosphate + Reduced flavodoxin (R10859, EC 1.17.7.3). Catalysed by (E)-4-hydroxy-3-methylbut-2-enyl-diphosphate synthase: ispG.
(7) 1-Hydroxy-2-methyl-2-butenyl 4-diphosphate <=> Isopentenyl diphosphate. 1-Hydroxy-2-methyl-2-butenyl 4-diphosphate + 2 Reduced ferredoxin + 2 H+ <=> Isopentenyl diphosphate + 2 Oxidized ferredoxin + H2O (R05884, EC 1.17.7.4). Catalysed by 4-hydroxy-3-methylbut-2-en-1-yl diphosphate reductase: ispH (JKF54_03385).
(8) Isopentenyl diphosphate <=> Dimethylallyl diphosphate. Reaction R01123. No gene is listed for this step.

Reaction sequence 5 (genes listed for only part of it)
(1) L-Aspartate <=> 4-Phospho-L-aspartate. ATP + L-Aspartate <=> ADP + 4-Phospho-L-aspartate (R00480, EC 2.7.2.4). Catalysed by aspartate kinase: JKF54_04170.
(2) 4-Phospho-L-aspartate <=> L-Aspartate 4-semialdehyde. L-Aspartate 4-semialdehyde + Orthophosphate + NADP+ <=> 4-Phospho-L-aspartate + NADPH + H+ (R02291, EC 1.2.1.11). Catalysed by aspartate-semialdehyde dehydrogenase: JKF54_02935.
(3) L-Aspartate 4-semialdehyde <=> (2S,4S)-4-Hydroxy-2,3,4,5-tetrahydrodipicolinate. L-Aspartate 4-semialdehyde + Pyruvate <=> (2S,4S)-4-Hydroxy-2,3,4,5-tetrahydrodipicolinate + H2O (R10147, EC 4.3.3.7). Catalysed by 4-hydroxy-tetrahydrodipicolinate synthase: JKF54_03415.
(4) (2S,4S)-4-Hydroxy-2,3,4,5-tetrahydrodipicolinate <=> 2,3,4,5-Tetrahydrodipicolinate. 2,3,4,5-Tetrahydrodipicolinate + NAD+ + H2O <=> (2S,4S)-4-Hydroxy-2,3,4,5-tetrahydrodipicolinate + NADH + H+ (R04198, EC 1.17.1.8). Catalysed by 4-hydroxy-tetrahydrodipicolinate reductase: JKF54_00680. Alternatively: 2,3,4,5-Tetrahydrodipicolinate + NADP+ + H2O <=> (2S,4S)-4-Hydroxy-2,3,4,5-tetrahydrodipicolinate + NADPH + H+ (R04199, EC 1.17.1.8). Catalysed by 4-hydroxy-tetrahydrodipicolinate reductase: JKF54_00680.
(5) 2,3,4,5-Tetrahydrodipicolinate <=> LL-2,6-Diaminoheptanedioate. Reaction R07613. No gene is listed for this step.
(6) LL-2,6-Diaminoheptanedioate <=> meso-2,6-Diaminoheptanedioate (R02735, EC 5.1.1.7). Catalysed by diaminopimelate epimerase: JKF54_03885.
(7) meso-2,6-Diaminoheptanedioate <=> L-Lysine. Reaction R00451. No gene is listed for this step.

Reaction sequence 6 (genes listed for only part of it)
(1) Acetyl-CoA + Oxaloacetate <=> Citrate. Citrate + CoA <=> Acetyl-CoA + H2O + Oxaloacetate (R00351, EC 2.3.3.1). Catalysed by citrate synthase: JKF54_03655.
(2) Citrate <=> cis-Aconitate. Citrate <=> cis-Aconitate + H2O (R01325, EC 4.2.1.3). Catalysed by aconitate hydratase: acnA (JKF54_04755).
(3) cis-Aconitate <=> Isocitrate. Isocitrate <=> cis-Aconitate + H2O (R01900, EC 4.2.1.3). Catalysed by aconitate hydratase: acnA.
(4) Isocitrate <=> Glyoxylate. Reaction R00479. No gene is listed for this step.
(5) Acetyl-CoA + Glyoxylate => (S)-Malate. Reaction R00472 or R00473 then R10612. No gene is listed for this step.
(6) (S)-Malate <=> Oxaloacetate. (S)-Malate + NAD+ <=> Oxaloacetate + NADH + H+ (R00342, EC 1.1.1.37). Catalysed by malate dehydrogenase: mdh (JKF54_04390).

Reaction sequence 7 (genes listed for only part of it)
(1) Dimethylallyl diphosphate + Isopentenyl diphosphate <=> Geranyl diphosphate. Dimethylallyl diphosphate + Isopentenyl diphosphate <=> Diphosphate + Geranyl diphosphate (R01658, EC 2.5.1.1). Catalysed by farnesyl diphosphate synthase: JKF54_03105.
(2) Geranyl diphosphate + Isopentenyl diphosphate <=> trans,trans-Farnesyl diphosphate. Geranyl diphosphate + Isopentenyl diphosphate <=> Diphosphate + trans,trans-Farnesyl diphosphate (R02003, EC 2.5.1.10). Catalysed by farnesyl diphosphate synthase: JKF54_03105.
(3) trans,trans-Farnesyl diphosphate + Isopentenyl diphosphate <=> Geranylgeranyl diphosphate. Reaction R02061. No gene is listed for this step.

Further reactions
  trans-Anhydromevalonate 5-phosphate <=> Isopentenyl phosphate. trans-Anhydromevalonate 5-phosphate <=> Isopentenyl phosphate + CO2 (R12895, EC 4.1.1.126). Catalysed by flavin prenyltransferase: JKF54_03045.
  2-Phosphoglycolate <=> Glycolate. 2-Phosphoglycolate + H2O <=> Glycolate + Orthophosphate (R01334, EC 3.1.3.18). Catalysed by phosphoglycolate phosphatase: JKF54_05795.
  Glycine <=> L-Serine. 5,10-Methylenetetrahydrofolate + Glycine + H2O <=> Tetrahydrofolate + L-Serine (R00945, EC 2.1.2.1). Catalysed by glycine hydroxymethyltransferase: JKF54_03520.
  Glycine <=> Ammonia. Glycine + Tetrahydrofolate + NAD+ <=> 5,10-Methylenetetrahydrofolate + Ammonia + CO2 + NADH + H+ (R01221, EC 1.4.1.27). Catalysed by dihydrolipoyl dehydrogenase: lpdA (JKF54_00735), lpdA (JKF54_04200).
  Demethylmenaquinol <=> Menaquinol. Demethylmenaquinol + S-Adenosyl-L-methionine <=> Menaquinol + S-Adenosyl-L-homocysteine (R09736, EC 2.1.1.163). Catalysed by demethylmenaquinone methyltransferase / 2-methoxy-6-polyprenyl-1,4-benzoquinol methylase: ubiE.
  D-Mannose 6-phosphate <=> D-Mannose 1-phosphate (R01818, EC 5.4.2.8). Catalysed by phosphomannomutase: JKF54_04935.
  Glycine <=> 5-Aminolevulinate. Succinyl-CoA + Glycine <=> 5-Aminolevulinate + CoA + CO2 (R00830, EC 2.3.1.37). Catalysed by 5-aminolevulinate synthase: hemA (JKF54_03260).
  Anthraniloyl-CoA <=> 2-Methylquinolin-4-ol. Anthraniloyl-CoA + 2 Malonyl-CoA <=> 2-Methylquinolin-4-ol + 3 CO2 + 3 CoA (R12049, EC 2.3.1.-). Catalysed by acyl carrier protein: acpP (JKF54_03110).
  L-Methionine <=> S-Adenosyl-L-methionine. Orthophosphate + Diphosphate + S-Adenosyl-L-methionine <=> ATP + L-Methionine + H2O (R00177, EC 2.5.1.6). Catalysed by S-adenosylmethionine synthetase: JKF54_04995.
  Ammonia <=> L-Glutamine. ATP + L-Glutamate + Ammonia <=> ADP + Orthophosphate + L-Glutamine (R00253, EC 6.3.1.2). Catalysed by glutamine synthetase: JKF54_00565.
  L-Glutamine <=> Carbamoyl phosphate. 2 ATP + L-Glutamine + HCO3- + H2O <=> 2 ADP + Orthophosphate + L-Glutamate + Carbamoyl phosphate (R00575, EC 6.3.5.5). Catalysed by carbamoyl-phosphate synthase large subunit: carB (JKF54_04125); carbamoyl-phosphate synthase small subunit: carA (JKF54_05095).
  Phenylpyruvate <=> L-Phenylalanine. L-Phenylalanine + 2-Oxoglutarate <=> Phenylpyruvate + L-Glutamate (R00694, EC 2.6.1.1). Catalysed by aspartate aminotransferase: JKF54_03540.
  L-Glutamate + L-Cysteine => gamma-L-Glutamyl-L-cysteine. ATP + L-Glutamate + L-Cysteine <=> ADP + Orthophosphate + gamma-L-Glutamyl-L-cysteine (R00894, EC 6.3.2.2). Catalysed by glutamate---cysteine ligase: gshA (JKF54_03085).
  trans,trans-Farnesyl diphosphate <=> di-trans,poly-cis-Undecaprenyl diphosphate. trans,trans-Farnesyl diphosphate + 8 Isopentenyl diphosphate <=> di-trans,poly-cis-Undecaprenyl diphosphate + 8 Diphosphate (R06447, EC 2.5.1.31). Catalysed by undecaprenyl diphosphate synthase: uppS (JKF54_01540).
  trans,trans-Farnesyl diphosphate <=> all-trans-Octaprenyl diphosphate. trans,trans-Farnesyl diphosphate + 5 Isopentenyl diphosphate <=> all-trans-Octaprenyl diphosphate + 5 Diphosphate (R09248, EC 2.5.1.90). Catalysed by octaprenyl-diphosphate synthase: JKF54_01920.
  Acyl-carrier protein + Malonyl-CoA <=> Malonyl-[acyl-carrier protein]. Malonyl-CoA + Acyl-carrier protein <=> CoA + Malonyl-[acyl-carrier protein] (R01626, EC 2.3.1.39). Catalysed by [acyl-carrier-protein] S-malonyltransferase: fabD (JKF54_02020).
  Malonyl-CoA <=> Dodecanoyl-[acyl-carrier protein]. Malonyl-CoA + Acetyl-CoA <=> Dodecanoyl-[acyl-carrier protein] (R11671). Catalysed by 3-oxoacyl-[acyl-carrier protein] reductase: fabG (JKF54_05280); enoyl-[acyl-carrier protein] reductase I: JKF54_06045; [acyl-carrier-protein] S-malonyltransferase: fabD.
  L-Aspartate <=> Oxaloacetate. L-Aspartate + 2-Oxoglutarate <=> Oxaloacetate + L-Glutamate (R00355, EC 2.6.1.1). Catalysed by aspartate aminotransferase: JKF54_03540.
  Pyruvate <=> Acetyl-CoA. Pyruvate + CoA + NAD+ <=> Acetyl-CoA + CO2 + NADH + H+ (R00209, EC 1.2.1.104). Catalysed by pyruvate dehydrogenase E1 component subunit alpha: pdhA (JKF54_00750); pyruvate dehydrogenase E1 component subunit beta: JKF54_05605; dihydrolipoyl dehydrogenase: lpdA; pyruvate dehydrogenase E2 component (dihydrolipoyllysine-residue acetyltransferase): JKF54_03200.
  4-Coumarate <=> 4-Hydroxystyrene. 4-Coumarate <=> 4-Hydroxystyrene + CO2 (R02952, EC 4.1.1.102). Catalysed by flavin prenyltransferase: JKF54_03045.
  L-Tyrosine <=> 3-(4-Hydroxyphenyl)pyruvate. L-Tyrosine + 2-Oxoglutarate <=> 3-(4-Hydroxyphenyl)pyruvate + L-Glutamate (R00734, EC 2.6.1.1). Catalysed by aspartate aminotransferase: JKF54_03540.
  Dimethylallyl diphosphate <=> tRNA containing 6-isopentenyladenosine. Dimethylallyl diphosphate + tRNA adenine <=> Diphosphate + tRNA containing 6-isopentenyladenosine (R01122, EC 2.5.1.75). Catalysed by tRNA dimethylallyltransferase: miaA (JKF54_01275).
  Dimethylallyl diphosphate <=> 1-Hydroxy-2-methyl-2-butenyl 4-diphosphate. Dimethylallyl diphosphate + 2 Oxidized ferredoxin + H2O <=> 1-Hydroxy-2-methyl-2-butenyl 4-diphosphate + 2 Reduced ferredoxin + 2 H+ (R08210, EC 1.17.7.4). Catalysed by 4-hydroxy-3-methylbut-2-en-1-yl diphosphate reductase: ispH.
  2-Oxoglutarate <=> Succinyl-CoA. 2-Oxoglutarate + CoA + NAD+ <=> Succinyl-CoA + CO2 + NADH + H+ (R08549, EC 1.2.1.105). Catalysed by 2-oxoglutarate dehydrogenase E1 component: JKF54_01900; dihydrolipoyl dehydrogenase: lpdA; 2-oxoglutarate dehydrogenase E2 component (dihydrolipoamide succinyltransferase): odhB (JKF54_01555).
  N-Acetyl-L-glutamate <=> N-Acetyl-L-glutamate 5-phosphate. ATP + N-Acetyl-L-glutamate <=> ADP + N-Acetyl-L-glutamate 5-phosphate (R02649, EC 2.7.2.8). Catalysed by acetylglutamate kinase: argB (JKF54_01450).
  Uroporphyrinogen I <=> Coproporphyrinogen I. Uroporphyrinogen I <=> Coproporphyrinogen I + 4 CO2 (R04972, EC 4.1.1.37). Catalysed by uroporphyrinogen decarboxylase: JKF54_03545.
  Heme <=> Heme O. Heme + H2O + trans,trans-Farnesyl diphosphate <=> Heme O + Diphosphate (R07411, EC 2.5.1.141). Catalysed by heme o synthase: JKF54_00775.
  Heme O <=> Heme A. Heme O + H2O + 2 Acceptor <=> Heme A + 2 Reduced acceptor (R07412, EC 1.17.99.9). Catalysed by heme a synthase: JKF54_02525.
  3-Phospho-D-glycerate <=> 3-Phospho-D-glyceroyl phosphate. ATP + 3-Phospho-D-glycerate <=> ADP + 3-Phospho-D-glyceroyl phosphate (R01512, EC 2.7.2.3). Catalysed by phosphoglycerate kinase: JKF54_03515.
  L-Cystathionine <=> L-Homocysteine. L-Cystathionine + H2O <=> L-Homocysteine + Ammonia + Pyruvate (R01286, EC 4.4.1.13). Catalysed by cysteine-S-conjugate beta-lyase: metC (JKF54_01265).
  2-Phospho-D-glycerate <=> Phosphoenolpyruvate. 2-Phospho-D-glycerate <=> Phosphoenolpyruvate + H2O (R00658, EC 4.2.1.11). Catalysed by enolase 1/2/3: eno (JKF54_05825).
  2-Phospho-D-glycerate <=> 3-Phospho-D-glycerate (R01518, EC 5.4.2.12). Catalysed by 2,3-bisphosphoglycerate-independent phosphoglycerate mutase: JKF54_02015.
  Ammonia <=> L-Glutamine. L-Glutamine + H2O <=> L-Glutamate + Ammonia (R00256, EC 3.5.1.2, 6.3.5.5). Catalysed by carbamoyl-phosphate synthase large subunit: carB; carbamoyl-phosphate synthase small subunit: carA; phosphoribosylformylglycinamidine synthase subunit PurQ / glutaminase: JKF54_04275.
  L-Proline <=> (S)-1-Pyrroline-5-carboxylate. L-Proline + Quinone <=> (S)-1-Pyrroline-5-carboxylate + Hydroquinone (R01253, EC 1.5.5.2). Catalysed by RHH-type transcriptional regulator, proline utilization regulon repressor / proline dehydrogenase / delta 1-pyrroline-5-carboxylate dehydrogenase: putA (JKF54_04760).
  CDP-diacylglycerol <=> Phosphatidylserine. CDP-diacylglycerol + L-Serine <=> CMP + Phosphatidylserine (R01800, EC 2.7.8.8). Catalysed by CDP-diacylglycerol---serine O-phosphatidyltransferase: JKF54_04875.
  Phosphatidylserine <=> Phosphatidylethanolamine. Phosphatidylserine <=> Phosphatidylethanolamine + CO2 (R02055, EC 4.1.1.65). Catalysed by phosphatidylserine decarboxylase: JKF54_04880.
  Phosphatidate <=> CDP-diacylglycerol. CTP + Phosphatidate <=> Diphosphate + CDP-diacylglycerol (R01799, EC 2.7.7.41). Catalysed by phosphatidate cytidylyltransferase: JKF54_01535.
  Phosphatidate <=> 1-Acyl-sn-glycerol 3-phosphate. Phosphatidate + CoA <=> 1-Acyl-sn-glycerol 3-phosphate + Acyl-CoA (R02241, EC 2.3.1.51). Catalysed by 1-acyl-sn-glycerol-3-phosphate acyltransferase: JKF54_03645.
  1,2-Diacyl-sn-glycerol <=> Phosphatidate. ATP + 1,2-Diacyl-sn-glycerol <=> ADP + Phosphatidate (R02240, EC 2.7.1.107). Catalysed by diacylglycerol kinase (ATP): JKF54_04130.
  ADP <=> ATP. ATP + NDP <=> ADP + Nucleoside triphosphate (R00331, EC 2.7.4.6). Catalysed by nucleoside-diphosphate kinase: ndk (JKF54_03065).
  sn-Glycerol 3-phosphate <=> Glycerone phosphate. sn-Glycerol 3-phosphate + NAD+ <=> Glycerone phosphate + NADH + H+ (R00842, EC 1.1.1.94). Catalysed by glycerol-3-phosphate dehydrogenase (NAD(P)+): JKF54_02360.
  sn-Glycerol 3-phosphate <=> Glycerone phosphate. sn-Glycerol 3-phosphate + NADP+ <=> Glycerone phosphate + NADPH + H+ (R00844, EC 1.1.1.94). Catalysed by glycerol-3-phosphate dehydrogenase (NAD(P)+): JKF54_02360.
  sn-Glycerol 3-phosphate <=> 1-Acyl-sn-glycerol 3-phosphate. Acyl phosphate + sn-Glycerol 3-phosphate <=> 1-Acyl-sn-glycerol 3-phosphate + Orthophosphate (R12241, EC 2.3.1.275). Catalysed by acyl phosphate:glycerol-3-phosphate acyltransferase: JKF54_04860.
  D-Ribulose 5-phosphate <=> D-Xylulose 5-phosphate (R01529, EC 5.1.3.1). Catalysed by ribulose-phosphate 3-epimerase: JKF54_03500.
  2-Polyprenyl-6-methoxyphenol <=> 2-Polyprenyl-6-methoxy-1,4-benzoquinone. 2-Polyprenyl-6-methoxyphenol + Oxygen <=> 2-Polyprenyl-6-methoxy-1,4-benzoquinone + H2O (R08773, EC 1.14.13.-). Catalysed by 2-octaprenyl-6-methoxyphenol hydroxylase: ubiH.
  2-Polyprenyl-6-methoxy-1,4-benzoquinone <=> 2-Polyprenyl-3-methyl-6-methoxy-1,4-benzoquinone. 2-Polyprenyl-6-methoxy-1,4-benzoquinone + S-Adenosyl-L-methionine <=> 2-Polyprenyl-3-methyl-6-methoxy-1,4-benzoquinone + S-Adenosyl-L-homocysteine (R08774). Catalysed by demethylmenaquinone methyltransferase / 2-methoxy-6-polyprenyl-1,4-benzoquinol methylase: ubiE.
  2-Polyprenyl-3-methyl-6-methoxy-1,4-benzoquinone <=> 2-Polyprenyl-3-methyl-5-hydroxy-6-methoxy-1,4-benzoquinone. 2-Polyprenyl-3-methyl-6-methoxy-1,4-benzoquinone + Reduced acceptor + Oxygen <=> 2-Polyprenyl-3-methyl-5-hydroxy-6-methoxy-1,4-benzoquinone + Acceptor + H2O (R08775, EC 1.14.13.-). Catalysed by 3-demethoxyubiquinol 3-hydroxylase: JKF54_04090.
  D-Fructose 1,6-bisphosphate <=> Glycerone phosphate + D-Glyceraldehyde 3-phosphate (R01068, EC 4.1.2.13). Catalysed by fructose-bisphosphate aldolase, class I: JKF54_04715.
  D-Glyceraldehyde 3-phosphate <=> Glycerone phosphate (R01015, EC 5.3.1.1). Catalysed by triosephosphate isomerase (TIM): JKF54_02120.
  D-Glyceraldehyde 3-phosphate <=> 3-Phospho-D-glyceroyl phosphate. D-Glyceraldehyde 3-phosphate + Orthophosphate + NAD+ <=> 3-Phospho-D-glyceroyl phosphate + NADH + H+ (R01061, EC 1.2.1.12). Catalysed by glyceraldehyde 3-phosphate dehydrogenase (phosphorylating): gap (JKF54_06015).
  D-Glyceraldehyde 3-phosphate + D-Fructose 6-phosphate <=> D-Erythrose 4-phosphate + D-Xylulose 5-phosphate. D-Fructose 6-phosphate + D-Glyceraldehyde 3-phosphate <=> D-Erythrose 4-phosphate + D-Xylulose 5-phosphate (R01067, EC 2.2.1.1). Catalysed by transketolase: tkt (JKF54_05710).
  D-Glyceraldehyde 3-phosphate + Sedoheptulose 7-phosphate <=> D-Xylulose 5-phosphate + D-Ribose 5-phosphate. Sedoheptulose 7-phosphate + D-Glyceraldehyde 3-phosphate <=> D-Ribose 5-phosphate + D-Xylulose 5-phosphate (R01641, EC 2.2.1.1). Catalysed by transketolase: tkt.
  D-Ribose 5-phosphate <=> 5-Phospho-alpha-D-ribose 1-diphosphate. ATP + D-Ribose 5-phosphate <=> AMP + 5-Phospho-alpha-D-ribose 1-diphosphate (R01049, EC 2.7.6.1). Catalysed by ribose-phosphate pyrophosphokinase: JKF54_05730.
  D-Glyceraldehyde 3-phosphate + Sedoheptulose 7-phosphate <=> D-Erythrose 4-phosphate + D-Fructose 6-phosphate. Sedoheptulose 7-phosphate + D-Glyceraldehyde 3-phosphate <=> D-Erythrose 4-phosphate + D-Fructose 6-phosphate (R08575, EC 2.2.1.2). Catalysed by transaldolase: fsa (JKF54_05080).
  D-Fructose 6-phosphate <=> D-Fructose 1,6-bisphosphate. D-Fructose 1,6-bisphosphate + H2O <=> D-Fructose 6-phosphate + Orthophosphate (R00762, EC 3.1.3.11). Catalysed by fructose-1,6-bisphosphatase II: glpX (JKF54_00825).
  2-Oxoadipate <=> Glutaryl-CoA. 2-Oxoadipate + CoA + NAD+ <=> Glutaryl-CoA + CO2 + NADH + H+ (R01933, EC 1.2.1.-). Catalysed by dihydrolipoyl dehydrogenase: lpdA; 2-oxoglutarate dehydrogenase E2 component (dihydrolipoamide succinyltransferase): odhB.
  Propanoyl-CoA <=> (S)-Methylmalonyl-CoA. ATP + Propanoyl-CoA + HCO3- <=> ADP + Orthophosphate + (S)-Methylmalonyl-CoA (R01859, EC 6.4.1.3). Catalysed by propionyl-CoA carboxylase alpha subunit: JKF54_02520; propionyl-CoA carboxylase beta subunit: JKF54_04235.
  Isocitrate <=> Oxalosuccinate. Isocitrate + NADP+ <=> Oxalosuccinate + NADPH + H+ (R01899, EC 1.1.1.42). Catalysed by isocitrate dehydrogenase: icd (JKF54_02170).
  Oxalosuccinate <=> 2-Oxoglutarate. Oxalosuccinate <=> 2-Oxoglutarate + CO2 (R00268, EC 1.1.1.42). Catalysed by isocitrate dehydrogenase: icd.
  (S)-Malate <=> Fumarate. (S)-Malate <=> Fumarate + H2O (R01082, EC 4.2.1.2). Catalysed by fumarate hydratase, class II: fumC (JKF54_05780).
  1D-myo-Inositol 3-phosphate <=> myo-Inositol. 1D-myo-Inositol 3-phosphate + H2O <=> myo-Inositol + Orthophosphate (R01187, EC 3.1.3.25). Catalysed by myo-inositol-1(or 4)-monophosphatase: JKF54_03255.
  Succinate <=> Succinyl-CoA. ATP + Succinate + CoA <=> ADP + Orthophosphate + Succinyl-CoA (R00405, EC 6.2.1.5). Catalysed by succinyl-CoA synthetase alpha subunit: sucD (JKF54_03880); succinyl-CoA synthetase beta subunit: sucC (JKF54_03875).
  Succinate <=> Fumarate. Quinone + Succinate <=> Hydroquinone + Fumarate (R02164, EC 1.3.5.1). Catalysed by succinate dehydrogenase flavoprotein subunit: JKF54_02070; succinate dehydrogenase iron-sulfur subunit: JKF54_02340; succinate dehydrogenase cytochrome b subunit: sdhC (JKF54_04650); succinate dehydrogenase membrane anchor subunit: sdhD (JKF54_04655).
  L-Threonine <=> Glycine. L-Threonine <=> Glycine + Acetaldehyde (R00751, EC 4.1.2.48). Catalysed by threonine aldolase: JKF54_00025, JKF54_00030, JKF54_01045, JKF54_01050.
  Fe-coproporphyrin III <=> Coproporphyrin III. Fe-coproporphyrin III + 2 H+ <=> Coproporphyrin III + Fe2+ (R11329, EC 4.99.1.9). Catalysed by protoporphyrin/coproporphyrin ferrochelatase: JKF54_03075.
  Aminofructose 6-phosphate <=> Iminoerythrose 4-phosphate. Aminofructose 6-phosphate + D-Ribose 5-phosphate <=> Iminoerythrose 4-phosphate + Sedoheptulose 7-phosphate (R06590, EC 2.2.1.1). Catalysed by transketolase: tkt.
  AMP <=> ADP. ATP + AMP <=> 2 ADP (R00127, EC 2.7.4.3). Catalysed by adenylate kinase: JKF54_05220.
  IMP <=> 1-(5'-Phosphoribosyl)-5-formamido-4-imidazolecarboxamide. IMP + H2O <=> 1-(5'-Phosphoribosyl)-5-formamido-4-imidazolecarboxamide (R01127, EC 3.5.4.10). Catalysed by phosphoribosylaminoimidazolecarboxamide formyltransferase / IMP cyclohydrolase: purH (JKF54_01960).
  IMP <=> Xanthosine 5'-phosphate. IMP + NAD+ + H2O <=> Xanthosine 5'-phosphate + NADH + H+ (R01130, EC 1.1.1.205). Catalysed by IMP dehydrogenase: guaB (JKF54_02135).
  Xanthosine 5'-phosphate <=> Xanthosine. Xanthosine 5'-phosphate + H2O <=> Xanthosine + Orthophosphate (R02719, EC 3.1.3.5). Catalysed by 5'/3'-nucleotidase: surE (JKF54_02960).
  5-Phosphoribosylamine <=> 5-Phospho-alpha-D-ribose 1-diphosphate. 5-Phosphoribosylamine + Diphosphate + L-Glutamate <=> L-Glutamine + 5-Phospho-alpha-D-ribose 1-diphosphate + H2O (R01072, EC 2.4.2.14). Catalysed by amidophosphoribosyltransferase: JKF54_04100.
  Apo-[acyl-carrier protein] <=> Acyl-carrier protein. CoA + Apo-[acyl-carrier protein] <=> Adenosine 3',5'-bisphosphate + Acyl-carrier protein (R01625, EC 2.7.8.7). Catalysed by holo-[acyl-carrier protein] synthase: JKF54_00635.
  N-Acetylornithine <=> N-Acetyl-L-glutamate 5-semialdehyde. N-Acetylornithine + 2-Oxoglutarate <=> N-Acetyl-L-glutamate 5-semialdehyde + L-Glutamate (R02283, EC 2.6.1.11). Catalysed by acetylornithine/N-succinyldiaminopimelate aminotransferase: JKF54_03235.
  5-Phosphoribosylamine <=> 5'-Phosphoribosylglycinamide. ATP + 5-Phosphoribosylamine + Glycine <=> ADP + Orthophosphate + 5'-Phosphoribosylglycinamide (R04144, EC 6.3.4.13). Catalysed by phosphoribosylamine---glycine ligase: purD (JKF54_02180).
  5'-Phosphoribosylglycinamide <=> 5'-Phosphoribosyl-N-formylglycinamide. 10-Formyltetrahydrofolate + 5'-Phosphoribosylglycinamide <=> Tetrahydrofolate + 5'-Phosphoribosyl-N-formylglycinamide (R04325, EC 2.1.2.2). Catalysed by phosphoribosylglycinamide formyltransferase 1: JKF54_01825.
  5'-Phosphoribosyl-N-formylglycinamide <=> 2-(Formamido)-N1-(5'-phosphoribosyl)acetamidine. ATP + 5'-Phosphoribosyl-N-formylglycinamide + L-Glutamine + H2O <=> ADP + Orthophosphate + 2-(Formamido)-N1-(5'-phosphoribosyl)acetamidine + L-Glutamate (R04463, EC 6.3.5.3). Catalysed by phosphoribosylformylglycinamidine synthase subunit PurQ / glutaminase: JKF54_04275; phosphoribosylformylglycinamidine synthase subunit PurSL: JKF54_05765.
  2-(Formamido)-N1-(5'-phosphoribosyl)acetamidine <=> Aminoimidazole ribotide. ATP + 2-(Formamido)-N1-(5'-phosphoribosyl)acetamidine <=> ADP + Orthophosphate + Aminoimidazole ribotide (R04208, EC 6.3.3.1). Catalysed by phosphoribosylformylglycinamidine cyclo-ligase: JKF54_04300.
  Aminoimidazole ribotide <=> 5-Carboxyamino-1-(5-phospho-D-ribosyl)imidazole. ATP + Aminoimidazole ribotide + HCO3- <=> ADP + Orthophosphate + 5-Carboxyamino-1-(5-phospho-D-ribosyl)imidazole (R07404, EC 6.3.4.18). Catalysed by 5-(carboxyamino)imidazole ribonucleotide synthase: JKF54_02930.
  5-Carboxyamino-1-(5-phospho-D-ribosyl)imidazole <=> 1-(5-Phospho-D-ribosyl)-5-amino-4-imidazolecarboxylate (R07405, EC 5.4.99.18). Catalysed by 5-(carboxyamino)imidazole ribonucleotide mutase: purE (JKF54_04580).
  1-(5-Phospho-D-ribosyl)-5-amino-4-imidazolecarboxylate <=> 1-(5'-Phosphoribosyl)-5-amino-4-(N-succinocarboxamide)-imidazole. ATP + 1-(5-Phospho-D-ribosyl)-5-amino-4-imidazolecarboxylate + L-Aspartate <=> ADP + Orthophosphate + 1-(5'-Phosphoribosyl)-5-amino-4-(N-succinocarboxamide)-imidazole (R04591, EC 6.3.2.6). Catalysed by phosphoribosylaminoimidazole-succinocarboxamide synthase: JKF54_04295.
  1-(5'-Phosphoribosyl)-5-amino-4-(N-succinocarboxamide)-imidazole <=> 1-(5'-Phosphoribosyl)-5-amino-4-imidazolecarboxamide. 1-(5'-Phosphoribosyl)-5-amino-4-(N-succinocarboxamide)-imidazole <=> Fumarate + 1-(5'-Phosphoribosyl)-5-amino-4-imidazolecarboxamide (R04559, EC 4.3.2.2). Catalysed by adenylosuccinate lyase: JKF54_02745.
  1-(5'-Phosphoribosyl)-5-amino-4-imidazolecarboxamide <=> 1-(5'-Phosphoribosyl)-5-formamido-4-imidazolecarboxamide. 10-Formyltetrahydrofolate + 1-(5'-Phosphoribosyl)-5-amino-4-imidazolecarboxamide <=> Tetrahydrofolate + 1-(5'-Phosphoribosyl)-5-formamido-4-imidazolecarboxamide (R04560, EC 2.1.2.3). Catalysed by phosphoribosylaminoimidazolecarboxamide formyltransferase / IMP cyclohydrolase: purH.
  2-Octaprenyl-6-methoxy-1,4-benzoquinone <=> 2-Octaprenyl-3-methyl-6-methoxy-1,4-benzoquinone. 2-Octaprenyl-6-methoxy-1,4-benzoquinone + S-Adenosyl-L-methionine <=> 2-Octaprenyl-3-methyl-6-methoxy-1,4-benzoquinone + S-Adenosyl-L-homocysteine (R04990). Catalysed by demethylmenaquinone methyltransferase / 2-methoxy-6-polyprenyl-1,4-benzoquinol methylase: ubiE.
  2-Octaprenyl-3-methyl-5-hydroxy-6-methoxy-1,4-benzoquinone <=> Ubiquinone-8. 2-Octaprenyl-3-methyl-5-hydroxy-6-methoxy-1,4-benzoquinone + S-Adenosyl-L-methionine <=> Ubiquinone-8 + S-Adenosyl-L-homocysteine (R05614, EC 2.1.1.64). Catalysed by 2-polyprenyl-6-hydroxyphenyl methylase / 3-demethylubiquinone-9 3-methyltransferase: ubiG.
  Enzyme N6-(dihydrolipoyl)lysine + NAD+ <=> Enzyme N6-(lipoyl)lysine + NADH + H+ (R07618, EC 1.8.1.4). Catalysed by dihydrolipoyl dehydrogenase: lpdA.

Other genes on the map
  JKF54_05285: pyruvate, phosphate dikinase [K01006; EC 2.7.9.1]
  plsX (JKF54_04445): phosphate acyltransferase PlsX [K03621; EC 2.3.1.274]

Name of this pathway: Biosynthesis of secondary metabolites - Wolbachia endosymbiont of Spodoptera picta
KEGG pathway wes01110
Class: Pathway map

Related pathways
  Glycolysis / Gluconeogenesis; Citrate cycle (TCA cycle); Pentose phosphate pathway; Ubiquinone and other terpenoid-quinone biosynthesis; Arginine biosynthesis; Purine metabolism; Alanine, aspartate and glutamate metabolism; Glycine, serine and threonine metabolism; Monobactam biosynthesis; Cysteine and methionine metabolism; Valine, leucine and isoleucine degradation; Lysine biosynthesis; Phenylalanine, tyrosine and tryptophan biosynthesis; Starch and sucrose metabolism; Glycerophospholipid metabolism; Glyoxylate and dicarboxylate metabolism; Riboflavin metabolism; Pantothenate and CoA biosynthesis; Porphyrin metabolism; Terpenoid backbone biosynthesis
